Gut microbiome atlas model msp_0359: Glyoxylate and dicarboxylate metabolism
Organism: Mitsuokella jalaludinii (metagenomic species pangenome msp_0359)
11 reactions.
The model file names no subsystems; reactions are grouped by the subsystem or pathway that their identifiers have in BiGG, VMH, KEGG or MetaCyc, so a group may be only a fragment of its pathway.

- NAD + Formate -> NADH + CO2 in the cytosol. Formate:NAD+ oxidoreductase (EC 1.2.1.2), no gene assigned.
- NAD + Glycine + Tetrahydrofolate <-> NADH + CO2 + NH3 + 5-10-Methylenetetrahydrofolate in the cytosol. glycine synthase (EC 2.1.2.10), no gene assigned.
- H2O + 2-Phosphoglycolate -> Phosphate + H+ + Glycolate in the cytosol. 2-Phosphoglycolate phosphohydrolase (EC 3.1.3.18), no gene assigned.
- O2 + Glycolate -> H2O2 + Glyoxalate in the cytosol. (S)-2-Hydroxy-acid:oxygen 2-oxidoreductase (EC 1.1.3.15), no gene assigned.
- NADPH + Glyoxalate + H+ -> NADP + Glycolate in the cytosol. Glycolate:NADP+ oxidoreductase (EC 1.1.1.79, 1.1.1.26), no gene assigned.
- Hydroxypyruvate <-> Tartronate semialdehyde in the cytosol. Hydroxypyruvate ketol-isomerase (EC 5.3.1.22), no gene assigned.
- NADH + H+ + Tartronate semialdehyde -> NAD + Glycerate in the cytosol. (R)-Glycerate:NAD+ oxidoreductase (EC 1.1.1.60), no gene assigned.
- NADPH + H+ + Tartronate semialdehyde -> NADP + Glycerate in the cytosol. (R)-Glycerate:NADP+ oxidoreductase (EC 1.1.1.60), no gene assigned.
- NADH + H+ + Oxaloglycolate -> NAD + meso-Tartrate in the cytosol. meso-Tartaric acid:NAD+ oxidoreductase (EC 1.1.1.93), no gene assigned.
- NADH + H+ + Oxaloglycolate -> NAD + Tartrate in the cytosol. tartrate dehydrogenase (EC 1.1.1.93), no gene assigned.
- Tartrate -> H2O + Oxaloacetate in the cytosol. (R,R)-Tartrate hydro-lyase (EC 4.2.1.32, 4.2.1.81), no gene assigned.